N-glycan degradation in Helicobacter pylori CPY3281
Subsystem of AGORA2 Helicobacter pylori CPY3281, a genome-scale metabolic model of Helicobacter pylori CPY3281, version 2.01. It holds 3 reactions and 3 genes.
Reactions are grouped by the subsystem they have in other AGORA2 strains.

1. CMP-N-acetylneuraminate:alpha-N-acetylneuraminyl-2,3-beta-D-galactoside alpha-2,8-N-acetylneuraminyltransferase
   CMP-N-acetyl-beta-neuraminate(2-) + alpha-N-acetylneuraminosyl-(2->3)-beta-D-galactosyl-(1->4)-beta-D-glucosylceramide(1-) <-> CMP + GD3 + H+  (cytoplasm)
   Genes: DV60_RS07635

2. CMP-N-acetylneuraminate:alpha-N-acetylneuraminyl-2,3-beta-D-galactoside alpha-2,8-N-acetylneuraminyltransferase
   alpha-N-Acetylneuraminyl-2,3-beta-D-galactosyl-R + CMP-N-acetyl-beta-neuraminate(2-) <-> alpha-N-Acetylneuraminyl-2,8-alpha-N-acetylneuraminyl-2,3-beta-D- galactosyl-R + CMP + H+  (cytoplasm)
   Genes: DV60_RS07635

3. UDP-alpha-D-galactose:D-galactosyl-(1->4)-beta-D-glucosyl-R 3-beta-galactosyltransferase
   D-Galactosyl-1,4-beta-D-glucosyl-R + UDP-D-galactose(2-) <-> D-Galactosyl-1,3-beta-D-galactosyl-1,4-beta-D-glucosyl-R + H+ + UDP  (cytoplasm)
   Genes: DV60_RS07350 or WP_001142204.1

Genes: DV60_RS07635, DV60_RS07350, WP_001142204.1